Pathway: Biosynthesis of secondary metabolites - Phoenix dactylifera (date palm) (part 2 of 6)
KEGG pathway pda01110
Organism: Phoenix dactylifera (date palm) (Eukaryotes > Plants > Monocots > Palm family)
Projected from a reference pathway through KEGG orthologs, so not all of it need apply to this organism.

Riboflavin biosynthesis, plants and bacteria, GTP => riboflavin/FMN/FAD (module M00125, complete in this genome):
5) New starting compound: D-Ribulose 5-phosphate <=> L-3,4-Dihydroxybutan-2-one 4-phosphate. D-Ribulose 5-phosphate <=> L-3,4-Dihydroxybutan-2-one 4-phosphate + Formate (R07281, EC 4.1.99.12). Catalysed by 3,4-dihydroxy 2-butanone 4-phosphate synthase / GTP cyclohydrolase II: RIBA3, 103718728.
6) 5-Amino-6-(1-D-ribitylamino)uracil + L-3,4-Dihydroxybutan-2-one 4-phosphate <=> 6,7-Dimethyl-8-(D-ribityl)lumazine. 5-Amino-6-(1-D-ribitylamino)uracil + L-3,4-Dihydroxybutan-2-one 4-phosphate <=> 6,7-Dimethyl-8-(D-ribityl)lumazine + 2 H2O + Orthophosphate (R04457, EC 2.5.1.78). Catalysed by 6,7-dimethyl-8-ribityllumazine synthase: COS1 (103715390).
7) 6,7-Dimethyl-8-(D-ribityl)lumazine <=> Riboflavin. 2 6,7-Dimethyl-8-(D-ribityl)lumazine <=> Riboflavin + 5-Amino-6-(1-D-ribitylamino)uracil (R00066, EC 2.5.1.9). Catalysed by riboflavin synthase: 103718953.
8) Riboflavin <=> FMN. ATP + Riboflavin <=> ADP + FMN (R00549, EC 2.7.1.26). Catalysed by riboflavin kinase / FMN hydrolase: 103702887, 103707307, 103722147, 103724324.
9) FMN <=> FAD. ATP + FMN <=> Diphosphate + FAD (R00161, EC 2.7.7.2). Catalysed by FAD synthetase: 103720103.

C5 isoprenoid biosynthesis, non-mevalonate pathway (module M00096, complete in this genome):
1) D-Glyceraldehyde 3-phosphate + Pyruvate <=> 1-Deoxy-D-xylulose 5-phosphate. Pyruvate + D-Glyceraldehyde 3-phosphate <=> 1-Deoxy-D-xylulose 5-phosphate + CO2 (R05636, EC 2.2.1.7). Catalysed by 1-deoxy-D-xylulose-5-phosphate synthase: 103697243, 103708798, 103710963, 103722251, 120112838.
2) 1-Deoxy-D-xylulose 5-phosphate <=> 2-C-Methyl-D-erythritol 4-phosphate. 2-C-Methyl-D-erythritol 4-phosphate + NADP+ <=> 1-Deoxy-D-xylulose 5-phosphate + NADPH + H+ (R05688, EC 1.1.1.267). Catalysed by 1-deoxy-D-xylulose-5-phosphate reductoisomerase: 103701988, 103705855, 120113311.
3) 2-C-Methyl-D-erythritol 4-phosphate <=> 4-(Cytidine 5'-diphospho)-2-C-methyl-D-erythritol. 2-C-Methyl-D-erythritol 4-phosphate + CTP <=> 4-(Cytidine 5'-diphospho)-2-C-methyl-D-erythritol + Diphosphate (R05633, EC 2.7.7.60). Catalysed by 2-C-methyl-D-erythritol 4-phosphate cytidylyltransferase: ISPD (103706740).
4) 4-(Cytidine 5'-diphospho)-2-C-methyl-D-erythritol <=> 2-Phospho-4-(cytidine 5'-diphospho)-2-C-methyl-D-erythritol. 4-(Cytidine 5'-diphospho)-2-C-methyl-D-erythritol + ATP <=> 2-Phospho-4-(cytidine 5'-diphospho)-2-C-methyl-D-erythritol + ADP (R05634, EC 2.7.1.148). Catalysed by 4-diphosphocytidyl-2-C-methyl-D-erythritol kinase: CDPMEK (103706289).
5) 2-Phospho-4-(cytidine 5'-diphospho)-2-C-methyl-D-erythritol <=> 2-C-Methyl-D-erythritol 2,4-cyclodiphosphate. 2-Phospho-4-(cytidine 5'-diphospho)-2-C-methyl-D-erythritol <=> 2-C-Methyl-D-erythritol 2,4-cyclodiphosphate + CMP (R05637, EC 4.6.1.12). Catalysed by 2-C-methyl-D-erythritol 2,4-cyclodiphosphate synthase: 103715821, 103718484, 120107193.
6) 2-C-Methyl-D-erythritol 2,4-cyclodiphosphate <=> 1-Hydroxy-2-methyl-2-butenyl 4-diphosphate. 2-C-Methyl-D-erythritol 2,4-cyclodiphosphate + 2 Reduced ferredoxin <=> 1-Hydroxy-2-methyl-2-butenyl 4-diphosphate + H2O + 2 Oxidized ferredoxin (R08689, EC 1.17.7.1). Catalysed by (E)-4-hydroxy-3-methylbut-2-enyl-diphosphate synthase: HDS (103719733). Alternatively: 1-Hydroxy-2-methyl-2-butenyl 4-diphosphate + H2O + Oxidized flavodoxin <=> 2-C-Methyl-D-erythritol 2,4-cyclodiphosphate + Reduced flavodoxin (R10859, EC 1.17.7.3). Catalysed by (E)-4-hydroxy-3-methylbut-2-enyl-diphosphate synthase: HDS.
7) 1-Hydroxy-2-methyl-2-butenyl 4-diphosphate <=> Isopentenyl diphosphate. 1-Hydroxy-2-methyl-2-butenyl 4-diphosphate + 2 Reduced ferredoxin + 2 H+ <=> Isopentenyl diphosphate + 2 Oxidized ferredoxin + H2O (R05884, EC 1.17.7.4). Catalysed by 4-hydroxy-3-methylbut-2-en-1-yl diphosphate reductase: 103707496, 103713886.
8) Isopentenyl diphosphate <=> Dimethylallyl diphosphate (R01123, EC 5.3.3.2). Catalysed by isopentenyl-diphosphate Delta-isomerase: 103696624, 103705690.

Lysine biosynthesis, DAP aminotransferase pathway, aspartate => lysine (module M00527, complete in this genome):
1) L-Aspartate <=> 4-Phospho-L-aspartate. ATP + L-Aspartate <=> ADP + 4-Phospho-L-aspartate (R00480, EC 2.7.2.4). Catalysed by aspartate kinase: 103696968, 103707814; bifunctional aspartokinase / homoserine dehydrogenase 1: 103715905.
2) 4-Phospho-L-aspartate <=> L-Aspartate 4-semialdehyde. L-Aspartate 4-semialdehyde + Orthophosphate + NADP+ <=> 4-Phospho-L-aspartate + NADPH + H+ (R02291, EC 1.2.1.11). Catalysed by aspartate-semialdehyde dehydrogenase: 103707772, 103723747, 120113233.
3) L-Aspartate 4-semialdehyde <=> (2S,4S)-4-Hydroxy-2,3,4,5-tetrahydrodipicolinate. L-Aspartate 4-semialdehyde + Pyruvate <=> (2S,4S)-4-Hydroxy-2,3,4,5-tetrahydrodipicolinate + H2O (R10147, EC 4.3.3.7). Catalysed by 4-hydroxy-tetrahydrodipicolinate synthase: 103699765, 103707738, 103716894.
4) (2S,4S)-4-Hydroxy-2,3,4,5-tetrahydrodipicolinate <=> 2,3,4,5-Tetrahydrodipicolinate. 2,3,4,5-Tetrahydrodipicolinate + NAD+ + H2O <=> (2S,4S)-4-Hydroxy-2,3,4,5-tetrahydrodipicolinate + NADH + H+ (R04198, EC 1.17.1.8). Catalysed by 4-hydroxy-tetrahydrodipicolinate reductase: 103720459. Alternatively: 2,3,4,5-Tetrahydrodipicolinate + NADP+ + H2O <=> (2S,4S)-4-Hydroxy-2,3,4,5-tetrahydrodipicolinate + NADPH + H+ (R04199, EC 1.17.1.8). Catalysed by 4-hydroxy-tetrahydrodipicolinate reductase: 103720459.
5) 2,3,4,5-Tetrahydrodipicolinate <=> LL-2,6-Diaminoheptanedioate. LL-2,6-Diaminoheptanedioate + 2-Oxoglutarate <=> 2,3,4,5-Tetrahydrodipicolinate + L-Glutamate + H2O (R07613, EC 2.6.1.83). Catalysed by LL-diaminopimelate aminotransferase: 103713337, 103714929, 103716479.
6) LL-2,6-Diaminoheptanedioate <=> meso-2,6-Diaminoheptanedioate (R02735, EC 5.1.1.7). Catalysed by diaminopimelate epimerase: 103696499, 108510667.
7) meso-2,6-Diaminoheptanedioate <=> L-Lysine. meso-2,6-Diaminoheptanedioate <=> L-Lysine + CO2 (R00451, EC 4.1.1.20). Catalysed by diaminopimelate decarboxylase: 103708575.

Ascorbate biosynthesis, plants, fructose-6P => ascorbate (module M00114, complete in this genome):
1) D-Fructose 6-phosphate <=> D-Mannose 6-phosphate. D-Mannose 6-phosphate <=> D-Fructose 6-phosphate (R00772, EC 5.3.1.8). Catalysed by mannose-6-phosphate isomerase: 103712885, 103719562.
2) D-Mannose 6-phosphate <=> D-Mannose 1-phosphate (R01818, EC 5.4.2.8). Catalysed by phosphomannomutase: PMM (103719400).
3) D-Mannose 1-phosphate <=> GDP-mannose. GTP + D-Mannose 1-phosphate <=> Diphosphate + GDP-mannose (R00885, EC 2.7.7.13). Catalysed by mannose-1-phosphate guanylyltransferase: CYT1 (103697513), 103704127, 103705255, 103714035, 103715691, 103716763, 103723686, 120112737.
4) GDP-mannose <=> GDP-L-galactose (R00889, EC 5.1.3.18). Catalysed by GDP-D-mannose 3', 5'-epimerase: 103695731, 103716162, 103718012.
5) GDP-L-galactose <=> beta-L-Galactose 1-phosphate. GDP-L-galactose + D-Mannose 1-phosphate <=> beta-L-Galactose 1-phosphate + GDP-mannose (R07678, EC 2.7.7.69). Catalysed by GDP-L-galactose phosphorylase: 103700830, 103710494, 103711043, 103717173, 103717921, 103720528.
6) beta-L-Galactose 1-phosphate <=> L-Galactose. beta-L-Galactose 1-phosphate + H2O <=> L-Galactose + Orthophosphate (R07674, EC 3.1.3.93). Catalysed by inositol-phosphate phosphatase / L-galactose 1-phosphate phosphatase: VTC4 (103697686); inositol-phosphate phosphatase / L-galactose 1-phosphate phosphatase / histidinol-phosphatase: IMPL2.
7) L-Galactose <=> L-Galactono-1,4-lactone. L-Galactose + NAD+ <=> L-Galactono-1,4-lactone + NADH + H+ (R07675, EC 1.1.1.316). Catalysed by L-galactose dehydrogenase: 103707620.
8) L-Galactono-1,4-lactone <=> Ascorbate. L-Galactono-1,4-lactone + 2 Ferricytochrome c <=> Ascorbate + 2 Ferrocytochrome c + 2 H+ (R00640, EC 1.3.2.3). Catalysed by L-galactono-1,4-lactone dehydrogenase: GLDH (103720720).

Gibberellin A12 biosynthesis, plants, GAPP => GA12 (module M00927, complete in this genome):
1) Geranylgeranyl diphosphate <=> ent-Copalyl diphosphate (R02068, EC 5.5.1.13). Catalysed by ent-copalyl diphosphate synthase: 103697749, 103698066, 103698242, 103699834, 103699922, 120105661.
2) ent-Copalyl diphosphate <=> ent-Kaurene. ent-Copalyl diphosphate <=> ent-Kaurene + Diphosphate (R05092, EC 4.2.3.19). Catalysed by ent-kaurene synthase: 103698812, GA2 (103720937), 103722282, 120106536, 120106542, 120108804.
3) ent-Kaurene <=> Kaur-16-en-18-ol. ent-Kaurene + [Reduced NADPH---hemoprotein reductase] + Oxygen <=> Kaur-16-en-18-ol + [Oxidized NADPH---hemoprotein reductase] + H2O (R06291, EC 1.14.14.86). Catalysed by ent-kaurene oxidase: 103702042, 103709580.
4) Kaur-16-en-18-ol <=> Kaur-16-en-18-al. Kaur-16-en-18-ol + [Reduced NADPH---hemoprotein reductase] + Oxygen <=> Kaur-16-en-18-al + [Oxidized NADPH---hemoprotein reductase] + 2 H2O (R06292, EC 1.14.14.86). Catalysed by ent-kaurene oxidase: 103702042, 103709580.
5) Kaur-16-en-18-al <=> Kaur-16-en-18-oic acid. Kaur-16-en-18-al + [Reduced NADPH---hemoprotein reductase] + Oxygen <=> Kaur-16-en-18-oic acid + [Oxidized NADPH---hemoprotein reductase] + H2O (R06293, EC 1.14.14.86). Catalysed by ent-kaurene oxidase: 103702042, 103709580.
6) Kaur-16-en-18-oic acid <=> ent-7alpha-Hydroxykaur-16-en-19-oic acid. Kaur-16-en-18-oic acid + [Reduced NADPH---hemoprotein reductase] + Oxygen <=> ent-7alpha-Hydroxykaur-16-en-19-oic acid + [Oxidized NADPH---hemoprotein reductase] + H2O (R06294, EC 1.14.14.107). Catalysed by ent-kaurenoic acid monooxygenase: 103706434, 103714070.
7) ent-7alpha-Hydroxykaur-16-en-19-oic acid <=> Gibberellin A12 aldehyde. ent-7alpha-Hydroxykaur-16-en-19-oic acid + [Reduced NADPH---hemoprotein reductase] + Oxygen <=> Gibberellin A12 aldehyde + [Oxidized NADPH---hemoprotein reductase] + 2 H2O (R06295, EC 1.14.14.107). Catalysed by ent-kaurenoic acid monooxygenase: 103706434, 103714070.
8) Gibberellin A12 aldehyde <=> Gibberellin A12. Gibberellin A12 aldehyde + [Reduced NADPH---hemoprotein reductase] + Oxygen <=> Gibberellin A12 + [Oxidized NADPH---hemoprotein reductase] + H2O (R06297, EC 1.14.14.107). Catalysed by ent-kaurenoic acid monooxygenase: 103706434, 103714070.

Gibberellin A4/A1 biosynthesis, plants, GA12/GA53 => GA4/GA1 (module M00928, complete in this genome):
1) Gibberellin A12 <=> Gibberellin A15 open lactone. Gibberellin A12 + 2-Oxoglutarate + Oxygen <=> Gibberellin A15 open lactone + Succinate + CO2 (R06322, EC 1.14.11.12). Catalysed by gibberellin-44 dioxygenase: 103697092, 103700279, 103702619, GA20OX2 (103702904), 103718724.
2) Gibberellin A15 open lactone <=> Gibberellin A24. Gibberellin A15 open lactone + 2-Oxoglutarate + Oxygen <=> Gibberellin A24 + Succinate + CO2 + H2O (R06323, EC 1.14.11.12). Catalysed by gibberellin-44 dioxygenase: 103697092, 103700279, 103702619, GA20OX2, 103718724.
3) Gibberellin A24 <=> Gibberellin A9. Gibberellin A24 <=> Gibberellin A9 + CO2 (R06326, EC 1.14.11.12). Catalysed by gibberellin-44 dioxygenase: 103697092, 103700279, 103702619, GA20OX2, 103718724.
4) Gibberellin A9 <=> Gibberellin A4. Gibberellin A9 + 2-Oxoglutarate + Oxygen <=> Gibberellin A4 + Succinate + CO2 (R06336, EC 1.14.11.15). Catalysed by gibberellin 3beta-dioxygenase: 103704193, GA3OX1 (103717451), 103722719.
5) New starting compound: Gibberellin A53 <=> Gibberellin A44 diacid. Gibberellin A53 + 2-Oxoglutarate + Oxygen <=> Gibberellin A44 diacid + Succinate + CO2 (R05097, EC 1.14.11.12). Catalysed by gibberellin-44 dioxygenase: 103697092, 103700279, 103702619, GA20OX2, 103718724.
6) Gibberellin A44 diacid <=> Gibberellin A19. Gibberellin A44 diacid + 2-Oxoglutarate + Oxygen <=> Gibberellin A19 + Succinate + CO2 + H2O (R03806, EC 1.14.11.12). Catalysed by gibberellin-44 dioxygenase: 103697092, 103700279, 103702619, GA20OX2, 103718724.
7) Gibberellin A19 <=> Gibberellin A20. Gibberellin A19 + 2 2-Oxoglutarate + 2 Oxygen <=> Gibberellin A20 + 3 CO2 + 2 Succinate + H2O (R03807, EC 1.14.11.12). Catalysed by gibberellin-44 dioxygenase: 103697092, 103700279, 103702619, GA20OX2, 103718724.
8) Gibberellin A20 <=> Gibberellin A1. Gibberellin A20 + 2-Oxoglutarate + Oxygen <=> Gibberellin A1 + Succinate + CO2 (R03009, EC 1.14.11.15). Catalysed by gibberellin 3beta-dioxygenase: 103704193, GA3OX1, 103722719.

Shikimate pathway, phosphoenolpyruvate + erythrose-4P => chorismate (module M00022, complete in this genome):
1) Phosphoenolpyruvate + D-Erythrose 4-phosphate <=> 2-Dehydro-3-deoxy-D-arabino-heptonate 7-phosphate. Phosphoenolpyruvate + D-Erythrose 4-phosphate + H2O <=> 2-Dehydro-3-deoxy-D-arabino-heptonate 7-phosphate + Orthophosphate (R01826, EC 2.5.1.54). Catalysed by 3-deoxy-7-phosphoheptulonate synthase: 103697540, 103701771, 103707951, 103710778, 103717958, 120104018, 120105219.
2) 2-Dehydro-3-deoxy-D-arabino-heptonate 7-phosphate <=> 3-Dehydroquinate. 2-Dehydro-3-deoxy-D-arabino-heptonate 7-phosphate <=> 3-Dehydroquinate + Orthophosphate (R03083, EC 4.2.3.4). Catalysed by 3-dehydroquinate synthase: 103720483, 120104408.
3) 3-Dehydroquinate <=> 3-Dehydroshikimate. 3-Dehydroquinate <=> 3-Dehydroshikimate + H2O (R03084, EC 4.2.1.10). Catalysed by 3-dehydroquinate dehydratase / shikimate dehydrogenase: 103724301, 103724303.
4) 3-Dehydroshikimate <=> Shikimate. Shikimate + NADP+ <=> 3-Dehydroshikimate + NADPH + H+ (R02413, EC 1.1.1.25). Catalysed by 3-dehydroquinate dehydratase / shikimate dehydrogenase: 103724301, 103724303.
5) Shikimate <=> Shikimate 3-phosphate. ATP + Shikimate <=> ADP + Shikimate 3-phosphate (R02412, EC 2.7.1.71). Catalysed by shikimate kinase: 103703479, 103717760, 103721727, 120109568.
6) Shikimate 3-phosphate <=> 5-O-(1-Carboxyvinyl)-3-phosphoshikimate. Phosphoenolpyruvate + Shikimate 3-phosphate <=> Orthophosphate + 5-O-(1-Carboxyvinyl)-3-phosphoshikimate (R03460, EC 2.5.1.19). Catalysed by 3-phosphoshikimate 1-carboxyvinyltransferase: 103717395, 103723775, 120108536.
7) 5-O-(1-Carboxyvinyl)-3-phosphoshikimate <=> Chorismate. 5-O-(1-Carboxyvinyl)-3-phosphoshikimate <=> Chorismate + Orthophosphate (R01714, EC 4.2.3.5). Catalysed by chorismate synthase: 103703974, 103708400.

Castasterone biosynthesis, plants, campesterol => castasterone (module M00371, complete in this genome):
1) Campesterol <=> 22alpha-Hydroxy-campesterol. Campesterol + Oxygen + [Reduced NADPH---hemoprotein reductase] <=> 22alpha-Hydroxy-campesterol + [Oxidized NADPH---hemoprotein reductase] + H2O (R07445, EC 1.14.14.178). Catalysed by steroid 22S-hydroxylase: DWF4 (103697967), 103704238, 103707598, 103707601, 120113249; steroid 22S-hydroxylase: CYP724A1 (103721661).
2) 22alpha-Hydroxy-campesterol <=> (22S)-22-Hydroxycampest-4-en-3-one. 22alpha-Hydroxy-campesterol + [Reduced NADPH---hemoprotein reductase] + Oxygen <=> (22S)-22-Hydroxycampest-4-en-3-one + [Oxidized NADPH---hemoprotein reductase] + 2 H2O (R07446, EC 1.14.19.79). Catalysed by 3beta,22alpha-dihydroxysteroid 3-dehydrogenase: CPD (103716536).
3) (22S)-22-Hydroxycampest-4-en-3-one <=> 22alpha-Hydroxy-5alpha-campestan-3-one. (22S)-22-Hydroxycampest-4-en-3-one + NADPH + H+ <=> 22alpha-Hydroxy-5alpha-campestan-3-one + NADP+ (R07447, EC 1.3.1.22). Catalysed by steroid 5-alpha-reductase: DET2 (103704073).
4) 22alpha-Hydroxy-5alpha-campestan-3-one <=> 3-Dehydro-6-deoxoteasterone. 22alpha-Hydroxy-5alpha-campestan-3-one + [Reduced NADPH---hemoprotein reductase] + Oxygen <=> 3-Dehydro-6-deoxoteasterone + [Oxidized NADPH---hemoprotein reductase] + H2O (R07791, EC 1.14.14.147). Catalysed by 3-epi-6-deoxocathasterone 23-monooxygenase: ROT3 (103723970); 3-epi-6-deoxocathasterone 23-monooxygenase: 103712873, 103718648.
5) 3-Dehydro-6-deoxoteasterone => 6-Deoxotyphasterol. Reaction R07473. No gene is listed for this step.
6) 6-Deoxotyphasterol <=> 6-Deoxocastasterone. 6-Deoxotyphasterol + NADPH + H+ + Oxygen <=> 6-Deoxocastasterone + NADP+ + H2O (R07474, EC 1.14.-.-). Catalysed by typhasterol/6-deoxotyphasterol 2alpha-hydroxylase: 103703407, 103709347, 120112372.
7) 6-Deoxocastasterone <=> 6alpha-Hydroxycastasterone. 6-Deoxocastasterone + Oxygen + [Reduced NADPH---hemoprotein reductase] <=> 6alpha-Hydroxycastasterone + H2O + [Oxidized NADPH---hemoprotein reductase] (R07450, EC 1.14.14.179). Catalysed by brassinosteroid 6-oxygenase: 103696100, 103704209, 103704493, 103722877.
8) 6alpha-Hydroxycastasterone <=> Castasterone. 6alpha-Hydroxycastasterone + Oxygen + [Reduced NADPH---hemoprotein reductase] <=> Castasterone + 2 H2O + [Oxidized NADPH---hemoprotein reductase] (R07451, EC 1.14.14.179). Catalysed by brassinosteroid 6-oxygenase: 103696100, 103704209, 103704493, 103722877.

C5 isoprenoid biosynthesis, mevalonate pathway (module M00095, complete in this genome):
1) Acetyl-CoA <=> Acetoacetyl-CoA. 2 Acetyl-CoA <=> CoA + Acetoacetyl-CoA (R00238, EC 2.3.1.16, 2.3.1.9). Catalysed by acetyl-CoA C-acetyltransferase: 103701964, 103722484; acetyl-CoA acyltransferase 1: 103714894, 103717737, 103717936.
2) Acetoacetyl-CoA + Acetyl-CoA <=> (S)-3-Hydroxy-3-methylglutaryl-CoA. (S)-3-Hydroxy-3-methylglutaryl-CoA + CoA <=> Acetyl-CoA + H2O + Acetoacetyl-CoA (R01978, EC 2.3.3.10). Catalysed by hydroxymethylglutaryl-CoA synthase: 103697677, 103721380.
3) (S)-3-Hydroxy-3-methylglutaryl-CoA <=> (R)-Mevalonate. (R)-Mevalonate + CoA + 2 NADP+ <=> (S)-3-Hydroxy-3-methylglutaryl-CoA + 2 NADPH + 2 H+ (R02082, EC 1.1.1.34). Catalysed by hydroxymethylglutaryl-CoA reductase (NADPH): 103698006, 103702268, 103711741, 103713865.
4) (R)-Mevalonate <=> (R)-5-Phosphomevalonate. ATP + (R)-Mevalonate <=> ADP + (R)-5-Phosphomevalonate (R02245, EC 2.7.1.36). Catalysed by mevalonate kinase: MK (103708015).
5) (R)-5-Phosphomevalonate <=> (R)-5-Diphosphomevalonate. ATP + (R)-5-Phosphomevalonate <=> ADP + (R)-5-Diphosphomevalonate (R03245, EC 2.7.4.2). Catalysed by phosphomevalonate kinase: 103706244.
6) (R)-5-Diphosphomevalonate <=> Isopentenyl diphosphate. ATP + (R)-5-Diphosphomevalonate <=> ADP + Orthophosphate + Isopentenyl diphosphate + CO2 (R01121, EC 4.1.1.33). Catalysed by diphosphomevalonate decarboxylase: 103705932.
7) Isopentenyl diphosphate <=> Dimethylallyl diphosphate. Reaction R01123 (103696624, 103705690), as in step 8 of module M00096.

Tryptophan biosynthesis, chorismate => tryptophan (module M00023, complete in this genome):
1) Chorismate <=> Anthranilate. Chorismate + Ammonia <=> Anthranilate + Pyruvate + H2O (R00985, EC 4.1.3.27). Catalysed by anthranilate synthase component I: 103699711; anthranilate synthase component II: 103711108, 103713292. Alternatively: Chorismate + L-Glutamine <=> Anthranilate + Pyruvate + L-Glutamate (R00986, EC 4.1.3.27). Catalysed by anthranilate synthase component I: 103699711; anthranilate synthase component II: 103711108, 103713292.
2) Anthranilate <=> N-(5-Phospho-D-ribosyl)anthranilate. N-(5-Phospho-D-ribosyl)anthranilate + Diphosphate <=> Anthranilate + 5-Phospho-alpha-D-ribose 1-diphosphate (R01073, EC 2.4.2.18). Catalysed by anthranilate phosphoribosyltransferase: 103723128, 103724180, 120107239.
3) N-(5-Phospho-D-ribosyl)anthranilate <=> 1-(2-Carboxyphenylamino)-1-deoxy-D-ribulose 5-phosphate (R03509, EC 5.3.1.24). Catalysed by phosphoribosylanthranilate isomerase: 103709028.
4) 1-(2-Carboxyphenylamino)-1-deoxy-D-ribulose 5-phosphate <=> Indoleglycerol phosphate. 1-(2-Carboxyphenylamino)-1-deoxy-D-ribulose 5-phosphate <=> Indoleglycerol phosphate + CO2 + H2O (R03508, EC 4.1.1.48). Catalysed by indole-3-glycerol phosphate synthase: 103720693, 103722473, 120103822, 120110813.
5) Indoleglycerol phosphate <=> L-Tryptophan. L-Serine + Indoleglycerol phosphate <=> L-Tryptophan + D-Glyceraldehyde 3-phosphate + H2O (R02722, EC 4.2.1.20). Catalysed by tryptophan synthase alpha chain: 103698877, 103699111, 103704590, 103706010, 113461676; tryptophan synthase beta chain: 103703474, 103723106; tryptophan synthase beta chain: TSBTYPE2 (103712731), 120109432.

Glyoxylate cycle (module M00012, complete in this genome):
1) Acetyl-CoA + Oxaloacetate <=> Citrate. Citrate + CoA <=> Acetyl-CoA + H2O + Oxaloacetate (R00351, EC 2.3.3.1). Catalysed by citrate synthase: 103702283, 103710265, 103718421, 103723409.
2) Citrate <=> cis-Aconitate. Citrate <=> cis-Aconitate + H2O (R01325, EC 4.2.1.3). Catalysed by aconitate hydratase: 103703821, 103714530, 103717623, 120108381.
3) cis-Aconitate <=> Isocitrate. Isocitrate <=> cis-Aconitate + H2O (R01900, EC 4.2.1.3). Catalysed by aconitate hydratase: 103703821, 103714530, 103717623, 120108381.
4) Isocitrate <=> Glyoxylate. Isocitrate <=> Succinate + Glyoxylate (R00479, EC 4.1.3.1). Catalysed by isocitrate/methylisocitrate lyase: ICL (103716821).
5) Acetyl-CoA + Glyoxylate <=> (S)-Malate. (S)-Malate + CoA <=> Acetyl-CoA + H2O + Glyoxylate (R00472, EC 2.3.3.9). Catalysed by malate synthase: MLS (103715867).
6) (S)-Malate <=> Oxaloacetate. (S)-Malate + NAD+ <=> Oxaloacetate + NADH + H+ (R00342, EC 1.1.1.37). Catalysed by malate dehydrogenase: 103708443, 103718268; malate dehydrogenase: 103698943, 103703073, 103705350, 103705712, 103716396, 103718721, 103718807.

Threonine biosynthesis, aspartate => homoserine => threonine (module M00018, complete in this genome):
1) L-Aspartate <=> 4-Phospho-L-aspartate. Reaction R00480 (103696968, 103707814, 103715905), as in step 1 of module M00527.
2) 4-Phospho-L-aspartate <=> L-Aspartate 4-semialdehyde. Reaction R02291 (103707772, 103723747, 120113233), as in step 2 of module M00527.
3) L-Aspartate 4-semialdehyde <=> L-Homoserine. L-Homoserine + NAD+ <=> L-Aspartate 4-semialdehyde + NADH + H+ (R01773, EC 1.1.1.3). Catalysed by bifunctional aspartokinase / homoserine dehydrogenase 1: 103715905. Alternatively: L-Homoserine + NADP+ <=> L-Aspartate 4-semialdehyde + NADPH + H+ (R01775, EC 1.1.1.3). Catalysed by bifunctional aspartokinase / homoserine dehydrogenase 1: 103715905.
4) L-Homoserine <=> O-Phospho-L-homoserine. ATP + L-Homoserine <=> ADP + O-Phospho-L-homoserine (R01771, EC 2.7.1.39). Catalysed by homoserine kinase: HSK (103723480).
5) O-Phospho-L-homoserine <=> L-Threonine. O-Phospho-L-homoserine + H2O <=> L-Threonine + Orthophosphate (R01466, EC 4.2.3.1). Catalysed by threonine synthase: 103716833.

Flavanone biosynthesis, phenylalanine => naringenin (module M00137, complete in this genome):
1) L-Phenylalanine <=> trans-Cinnamate. Reaction R00697 (103703950, 103708643, 103708669, 103718264), as in step 1 of module M00039.
2) trans-Cinnamate <=> 4-Coumarate. Reaction R02253 (103702142, 103702256, 103706246, 103708914, 103713131, 103722165, 120110174), as in step 2 of module M00039.
3) 4-Coumarate <=> p-Coumaroyl-CoA. Reaction R01616 (103701563, 103705686, 103707092, 103708041, 103717120, 103718393, 103719869, 103720770, ACOS5), as in step 4 of module M00039.
4) p-Coumaroyl-CoA <=> Naringenin chalcone. p-Coumaroyl-CoA + 3 Malonyl-CoA <=> Naringenin chalcone + 4 CoA + 3 CO2 (R01613, EC 2.3.1.74). Catalysed by chalcone synthase: 103698502, 103700702, 103712379, 103720326, 103720740, 103720741, 103723569, 120105391, 120111374, 120111375, 120111376, 120111590, 120111592, 120111595, 120111596.
5) Naringenin chalcone <=> Naringenin. Naringenin <=> Naringenin chalcone (R02446, EC 5.5.1.6). Catalysed by chalcone isomerase: TT5 (103696411), 103708901, 103721160, 108511484.

Abscisic acid biosynthesis, plants, 9'-cis-neoxanthin/9-cis-violaxanthin => abscisic acid (module M00372, complete in this genome):
1) 9'-cis-Neoxanthin <=> Xanthoxin. 9'-cis-Neoxanthin + Oxygen <=> Xanthoxin + C25-Allenic-apo-aldehyde (R06952, EC 1.13.11.51). Catalysed by 9-cis-epoxycarotenoid dioxygenase: 103705744, NCED4 (103712994), 103717739, 103721240.
2) New starting compound: 9-cis-Violaxanthin <=> Xanthoxin. 9-cis-Violaxanthin + Oxygen <=> Xanthoxin + C25-Epoxy-apo-aldehyde (R06953, EC 1.13.11.51). Catalysed by 9-cis-epoxycarotenoid dioxygenase: 103705744, NCED4, 103717739, 103721240.
3) Xanthoxin <=> Abscisic aldehyde. Xanthoxin + NAD+ <=> Abscisic aldehyde + NADH + H+ (R06954, EC 1.1.1.288). Catalysed by xanthoxin dehydrogenase: 103720715, 103720728.
4) Abscisic aldehyde <=> Abscisate. Abscisic aldehyde + H2O + Oxygen <=> Abscisate + Hydrogen peroxide (R06957, EC 1.2.3.14). Catalysed by abscisic-aldehyde oxidase: 103696182, 103698174.

Leucine biosynthesis, 2-oxoisovalerate => 2-oxoisocaproate (module M00432, complete in this genome):
1) 3-Methyl-2-oxobutanoic acid + Acetyl-CoA <=> alpha-Isopropylmalate. alpha-Isopropylmalate + CoA <=> Acetyl-CoA + 3-Methyl-2-oxobutanoic acid + H2O (R01213, EC 2.3.3.13). Catalysed by 2-isopropylmalate synthase: 103705082.
2) alpha-Isopropylmalate <=> (2R,3S)-3-Isopropylmalate. alpha-Isopropylmalate <=> 2-Isopropylmaleate + H2O (R03968, EC 4.2.1.33). Catalysed by 3-isopropylmalate/(R)-2-methylmalate dehydratase large subunit: 103695594, 103715584, 120109947; 3-isopropylmalate/(R)-2-methylmalate dehydratase small subunit: 103697041, 103704661. Then: (2R,3S)-3-Isopropylmalate <=> 2-Isopropylmaleate + H2O (R04001, EC 4.2.1.33). Catalysed by 3-isopropylmalate/(R)-2-methylmalate dehydratase large subunit: 103695594, 103715584, 120109947; 3-isopropylmalate/(R)-2-methylmalate dehydratase small subunit: 103697041, 103704661.
3) (2R,3S)-3-Isopropylmalate => 4-Methyl-2-oxopentanoate. (2R,3S)-3-Isopropylmalate + NAD+ <=> (2S)-2-Isopropyl-3-oxosuccinate + NADH + H+ (R04426, EC 1.1.1.85). Catalysed by 3-isopropylmalate dehydrogenase: 103714417. Then: 4-Methyl-2-oxopentanoate + CO2 <=> (2S)-2-Isopropyl-3-oxosuccinate (R01652). Non-enzymatic.

Melatonin biosynthesis, plants, tryptophan => serotonin => melatonin (module M00936, complete in this genome):
1) L-Tryptophan <=> Tryptamine. L-Tryptophan <=> Tryptamine + CO2 (R00685, EC 4.1.1.105, 4.1.1.28). Catalysed by aromatic-L-amino-acid/L-tryptophan decarboxylase: 103709887, AAS (103722148), 103723655.
2) Tryptamine <=> Serotonin. Tryptamine + [Reduced NADPH---hemoprotein reductase] + Oxygen <=> Serotonin + [Oxidized NADPH---hemoprotein reductase] + H2O (R12659, EC 1.14.14.186). Catalysed by tryptamine 5-hydroxylase: 103719641.
3) Serotonin <=> N-Acetylserotonin. Acetyl-CoA + Serotonin <=> CoA + N-Acetylserotonin (R02911, EC 2.3.1.87). Catalysed by aralkylamine N-acetyltransferase: 103702403, NSI (103716703).
4) N-Acetylserotonin <=> Melatonin. S-Adenosyl-L-methionine + N-Acetylserotonin <=> S-Adenosyl-L-homocysteine + Melatonin (R03130, EC 2.1.1.4). Catalysed by caffeic acid 3-O-methyltransferase / acetylserotonin O-methyltransferase / flavone 3'-O-methyltransferase: 103696092, OMT1, 103716997; acetylserotonin O-methyltransferase, plant: 103706828.

Lutein biosynthesis, plants, lycopene => lutein (module M01040, complete in this genome):
1) Lycopene <=> delta-Carotene (R06963, EC 5.5.1.18). Catalysed by lycopene epsilon-cyclase: LUT2 (103723715).
2) delta-Carotene <=> alpha-Carotene (R06962, EC 5.5.1.19). Catalysed by lycopene beta-cyclase: 103722475, 120111148.
3) alpha-Carotene <=> Zeinoxanthin. alpha-Carotene + 2 Reduced ferredoxin + H+ + Oxygen <=> Zeinoxanthin + 2 Oxidized ferredoxin + H2O (R07530, EC 1.14.15.24, 1.14.-.-). Catalysed by beta-carotene 3-hydroxylase: 103718481, 120107187; beta-ring hydroxylase: CYP97A3 (103706996).
4) Zeinoxanthin <=> Lutein. Zeinoxanthin + [Reduced NADPH---hemoprotein reductase] + Oxygen <=> Lutein + [Oxidized NADPH---hemoprotein reductase] + H2O (R07531, EC 1.14.14.158). Catalysed by carotenoid epsilon hydroxylase: LUT1 (103719551).

Xanthophyll cycle (module M01046, complete in this genome):
1) Violaxanthin <=> Antheraxanthin. Violaxanthin + Ascorbate <=> Antheraxanthin + Dehydroascorbate + H2O (R07178, EC 1.23.5.1). Catalysed by violaxanthin de-epoxidase: NPQ1 (103721734).
2) Antheraxanthin <=> Zeaxanthin. Antheraxanthin + Ascorbate <=> Zeaxanthin + Dehydroascorbate + H2O (R07179, EC 1.23.5.1). Catalysed by violaxanthin de-epoxidase: NPQ1.
3) Zeaxanthin <=> Antheraxanthin. Zeaxanthin + 2 Reduced ferredoxin + 2 H+ + Oxygen <=> Antheraxanthin + 2 Oxidized ferredoxin + H2O (R06946, EC 1.14.15.21). Catalysed by zeaxanthin epoxidase: ABA1 (103712512).
4) Antheraxanthin <=> Violaxanthin. Antheraxanthin + 2 Reduced ferredoxin + 2 H+ + Oxygen <=> Violaxanthin + 2 Oxidized ferredoxin + H2O (R06947, EC 1.14.15.21). Catalysed by zeaxanthin epoxidase: ABA1.

Zeaxanthin biosynthesis, lycopene => beta-carotene => zeaxanthin (module M01045, complete in this genome):
1) Lycopene <=> gamma-Carotene (R05341, EC 5.5.1.19). Catalysed by lycopene beta-cyclase: 103722475, 120111148.
2) gamma-Carotene <=> beta-Carotene (R03824, EC 5.5.1.19). Catalysed by lycopene beta-cyclase: 103722475, 120111148.
3) beta-Carotene <=> beta-Cryptoxanthin. beta-Carotene + 2 Reduced ferredoxin + H+ + Oxygen <=> beta-Cryptoxanthin + 2 Oxidized ferredoxin + H2O (R07558, EC 1.14.15.24, 1.14.-.-). Catalysed by beta-carotene 3-hydroxylase: 103718481, 120107187; beta-ring hydroxylase: CYP97A3.
4) beta-Cryptoxanthin <=> Zeaxanthin. beta-Cryptoxanthin + 2 Reduced ferredoxin + H+ + Oxygen <=> Zeaxanthin + 2 Oxidized ferredoxin + H2O (R07559, EC 1.14.15.24, 1.14.-.-). Catalysed by beta-carotene 3-hydroxylase: 103718481, 120107187; beta-ring hydroxylase: CYP97A3.

Ethylene biosynthesis, methionine => ethylene (module M00368, complete in this genome):
1) L-Methionine <=> S-Adenosyl-L-methionine. Orthophosphate + Diphosphate + S-Adenosyl-L-methionine <=> ATP + L-Methionine + H2O (R00177, EC 2.5.1.6). Catalysed by S-adenosylmethionine synthetase: 103698366, 103701045, 103704353, 103709644, 103714941.
2) S-Adenosyl-L-methionine <=> 1-Aminocyclopropane-1-carboxylate. S-Adenosyl-L-methionine <=> 1-Aminocyclopropane-1-carboxylate + 5'-Methylthioadenosine (R00179, EC 4.4.1.14). Catalysed by 1-aminocyclopropane-1-carboxylate synthase: 103704271, 103707525, 103709553; 1-aminocyclopropane-1-carboxylate synthase 1/2/6: 103699314.
3) 1-Aminocyclopropane-1-carboxylate <=> Ethylene. 1-Aminocyclopropane-1-carboxylate + Ascorbate + Oxygen <=> Ethylene + Cyanide ion + Dehydroascorbate + CO2 + 2 H2O (R07214, EC 1.14.17.4). Catalysed by aminocyclopropanecarboxylate oxidase: 103699725, 103701356, 103702049, 103709582, 103713801, 103713802, 103713805, 103713806, 103717060, 103718519, 103718638, 103718711, 103719939, 103720320, 120111741, 120112130, 120112250, 120112251.

C10-C20 isoprenoid biosynthesis, bacteria (module M00364, complete in this genome):
1) Dimethylallyl diphosphate + Isopentenyl diphosphate <=> Geranyl diphosphate. Dimethylallyl diphosphate + Isopentenyl diphosphate <=> Diphosphate + Geranyl diphosphate (R01658, EC 2.5.1.1). Catalysed by farnesyl diphosphate synthase: 103708154, 103709296; geranylgeranyl diphosphate synthase, type II: 103698354, 103704346, GGR (103723798); geranyl diphosphate synthase: 103703684, 103705621.
2) Geranyl diphosphate + Isopentenyl diphosphate <=> trans,trans-Farnesyl diphosphate. Geranyl diphosphate + Isopentenyl diphosphate <=> Diphosphate + trans,trans-Farnesyl diphosphate (R02003, EC 2.5.1.10). Catalysed by farnesyl diphosphate synthase: 103708154, 103709296; geranylgeranyl diphosphate synthase, type II: 103698354, 103704346, GGR.
3) trans,trans-Farnesyl diphosphate + Isopentenyl diphosphate <=> Geranylgeranyl diphosphate. trans,trans-Farnesyl diphosphate + Isopentenyl diphosphate <=> Diphosphate + Geranylgeranyl diphosphate (R02061, EC 2.5.1.29). Catalysed by geranylgeranyl diphosphate synthase, type II: 103698354, 103704346, GGR.

Tyrosine biosynthesis, chorismate => arogenate => tyrosine (module M00040, complete in this genome):
1) Chorismate <=> Prephenate (R01715, EC 5.4.99.5). Catalysed by chorismate mutase: 103696276, CM3 (103700862), 103714256, 120106198.
2) Prephenate <=> L-Arogenate. Oxaloacetate + L-Arogenate <=> L-Aspartate + Prephenate (R01731, EC 2.6.1.78). Catalysed by bifunctional aspartate aminotransferase and glutamate/aspartate-prephenate aminotransferase: 103702661, 103721058, 120112852.
3) L-Arogenate <=> L-Tyrosine. L-Arogenate + NADP+ <=> L-Tyrosine + CO2 + NADPH + H+ (R00733, EC 1.3.1.78). Catalysed by arogenate dehydrogenase (NADP+), plant: 103709458, 103710118, 103715890, 103721502.

Flavonoid biosynthesis, naringenin => pelargonidin (module M00138, complete in this genome):
1) Naringenin <=> Dihydrokaempferol. Naringenin + 2-Oxoglutarate + Oxygen <=> Dihydrokaempferol + Succinate + CO2 (R02444, EC 1.14.11.9). Catalysed by naringenin 3-dioxygenase: 103697163, 103708217, 120108474.
2) Dihydrokaempferol <=> cis-3,4-Leucopelargonidin. cis-3,4-Leucopelargonidin + NADP+ <=> Dihydrokaempferol + NADPH + H+ (R03123, EC 1.1.1.219). Catalysed by bifunctional dihydroflavonol 4-reductase/flavanone 4-reductase: DFR (103712715).
3) cis-3,4-Leucopelargonidin <=> Pelargonidin. cis-3,4-Leucopelargonidin + 2-Oxoglutarate + Oxygen <=> Pelargonidin + Succinate + CO2 + 2 H2O (R04276, EC 1.14.20.4). Catalysed by anthocyanidin synthase: 103696959, 103702795.

Cysteine biosynthesis, serine => cysteine (module M00021, complete in this genome):
1) L-Serine <=> O-Acetyl-L-serine. L-Serine + Acetyl-CoA <=> O-Acetyl-L-serine + CoA (R00586, EC 2.3.1.30). Catalysed by serine O-acetyltransferase: 103706877, 103711196, 103714919, 103716589, 103721817, 103723527.
2) O-Acetyl-L-serine + Hydrogen sulfide <=> L-Cysteine. O-Acetyl-L-serine + Hydrogen sulfide <=> L-Cysteine + Acetate (R00897, EC 2.5.1.47). Catalysed by cysteine synthase: 103699290, 103704221, 103712118, 103712563, 103715024, 103718551; L-3-cyanoalanine synthase/ cysteine synthase: CYSC1 (103715474).

Plastoquinone biosynthesis, homogentisate + solanesyl-PP => plastoquinol (module M00933, complete in this genome):
1) Homogentisate + all-trans-Nonaprenyl diphosphate <=> 2-Methyl-6-solanyl-1,4-benzoquinol. Homogentisate + all-trans-Nonaprenyl diphosphate <=> 2-Methyl-6-solanyl-1,4-benzoquinol + Diphosphate + CO2 (R08782, EC 2.5.1.117). Catalysed by homogentisate solanesyltransferase: 103717661, 120105149.
2) 2-Methyl-6-solanyl-1,4-benzoquinol <=> Plastoquinol-9. S-Adenosyl-L-methionine + 2-Methyl-6-solanyl-1,4-benzoquinol <=> S-Adenosyl-L-homocysteine + Plastoquinol-9 (R10709, EC 2.1.1.295). Catalysed by MPBQ/MSBQ methyltransferase: APG1.

Siroheme biosynthesis, glutamyl-tRNA => siroheme (module M00846, partly present):
1) L-Glutamyl-tRNA(Glu) <=> (S)-4-Amino-5-oxopentanoate. Reaction R04109 (103703982, 103708390, 120106515), as in step 2 of module M00121.
2) (S)-4-Amino-5-oxopentanoate <=> 5-Aminolevulinate. Reaction R02272 (103697073, 103708108), as in step 3 of module M00121.
3) 5-Aminolevulinate <=> Porphobilinogen. Reaction R00036 (103698125), as in step 4 of module M00121.
4) Porphobilinogen <=> Hydroxymethylbilane. Reaction R00084 (103709845, 103723965), as in step 5 of module M00121.
5) Hydroxymethylbilane <=> Uroporphyrinogen III. Reaction R03165 (103701804, 103710981), as in step 6 of module M00121.
6) Uroporphyrinogen III <=> Precorrin 2. 2 S-Adenosyl-L-methionine + Uroporphyrinogen III <=> 2 S-Adenosyl-L-homocysteine + Precorrin 2 (R03194, EC 2.1.1.107). Catalysed by uroporphyrin-III C-methyltransferase: 103704527, 103713245.
7) Precorrin 2 <=> Sirohydrochlorin. Reaction R03947. No gene is listed for this step.
8) Sirohydrochlorin <=> Siroheme. Siroheme + 2 H+ <=> Fe2+ + Sirohydrochlorin (R02864, EC 4.99.1.4). Catalysed by sirohydrochlorin ferrochelatase: SIRB (103702509).

Ornithine-ammonia cycle (module M00978, partly present):
1) Ammonia <=> L-Glutamine. ATP + L-Glutamate + Ammonia <=> ADP + Orthophosphate + L-Glutamine (R00253, EC 6.3.1.2). Catalysed by glutamine synthetase: 103695875, 103699080, 103701116, 103706813, 103716959, 103723350, 120108238.
2) L-Glutamine <=> Carbamoyl phosphate. 2 ATP + L-Glutamine + HCO3- + H2O <=> 2 ADP + Orthophosphate + L-Glutamate + Carbamoyl phosphate (R00575, EC 6.3.5.5). Catalysed by carbamoyl-phosphate synthase large subunit: 103696155, 103719494; carbamoyl-phosphate synthase small subunit: CARA (103706983).
3) Carbamoyl phosphate <=> L-Citrulline. Carbamoyl phosphate + L-Ornithine <=> Orthophosphate + L-Citrulline (R01398, EC 2.1.3.3). Catalysed by ornithine carbamoyltransferase: OTC (103699579).
4) L-Citrulline <=> N-(L-Arginino)succinate. ATP + L-Citrulline + L-Aspartate <=> AMP + Diphosphate + N-(L-Arginino)succinate (R01954, EC 6.3.4.5). Catalysed by argininosuccinate synthase: 103702929, 103708537.
5) N-(L-Arginino)succinate <=> L-Arginine. N-(L-Arginino)succinate <=> Fumarate + L-Arginine (R01086, EC 4.3.2.1). Catalysed by argininosuccinate lyase: 103704649.
6) L-Arginine <=> CO2 + Ammonia. Reaction R13308. No gene is listed for this step.

Pantothenate biosynthesis, valine/L-aspartate => pantothenate (module M00119, partly present):
1) L-Valine <=> 3-Methyl-2-oxobutanoic acid. Reaction R01214 (103704268, 103707528), as in step 5 of module M00019.
